YL31 (AGStecher/OMM12-Resource): 2-methylpropene degradation
Organism: Flavonifractor plautii
21 reactions and 7 genes.

1. Acetyl-CoA:acetyl-CoA C-acetyltransferase (rxn00178_c0), EC 2.3.1.16, 2.3.1.9
   2 Acetyl-CoA <=> CoA + Acetoacetyl-CoA  (cytosol)
   Genes: QQR04640_1 or QQR05084_1 or QQR07186_1 or QQR07521_1 or QQR07540_1 or QQR07581_1

2. (S)-3-Hydroxybutanoyl-CoA:NAD+ oxidoreductase (rxn01451_c0), EC 1.1.1.35
   NAD + (S)-3-Hydroxybutyryl-CoA <=> H+ + NADH + Acetoacetyl-CoA  (cytosol)
   Genes: QQR04802_1

3. butanoyl-CoA:acetyl-CoA C-butanoyltransferase (rxn00874_c0), EC 2.3.1.9, 2.3.1.16
   Acetyl-CoA + Butyryl-CoA <=> CoA + 3-Oxohexanoyl-CoA  (cytosol)
   Genes: QQR04640_1 or QQR07186_1 or QQR07521_1 or QQR07581_1

4. (S)-Hydroxyhexanoyl-CoA:NAD+ oxidoreductase (rxn03249_c0), EC 1.1.1.35
   NAD + (S)-Hydroxyhexanoyl-CoA <=> H+ + NADH + 3-Oxohexanoyl-CoA  (cytosol)
   Genes: QQR04802_1

5. (S)-3-Hydroxyhexadecanoyl-CoA:NAD+ oxidoreductase (rxn03239_c0), EC 1.1.1.35
   NAD + (S)-3-Hydroxyhexadecanoyl-CoA <=> H+ + NADH + 3-Oxopalmitoyl-CoA  (cytosol)
   Genes: QQR04802_1

6. (S)-3-Hydroxydodecanoyl-CoA:NAD+ oxidoreductase (rxn03242_c0), EC 1.1.1.35
   NAD + (S)-3-Hydroxydodecanoyl-CoA <=> H+ + NADH + 3-Oxododecanoyl-CoA  (cytosol)
   Genes: QQR04802_1

7. (S)-Hydroxydecanoyl-CoA:NAD+ oxidoreductase (rxn03244_c0), EC 1.1.1.35
   NAD + (S)-Hydroxydecanoyl-CoA <=> H+ + NADH + 3-Oxodecanoyl-CoA  (cytosol)
   Genes: QQR04802_1

8. (S)-Hydroxyoctanoyl-CoA:NAD+ oxidoreductase (rxn03246_c0), EC 1.1.1.35
   NAD + (S)-Hydroxyoctanoyl-CoA <=> H+ + NADH + 3-Oxooctanoyl-CoA  (cytosol)
   Genes: QQR04802_1

9. 3alpha,7alpha,24-trihydroxy-5beta-cholestanoyl-CoA:NAD+ oxidoreductase (rxn03287_c0), EC 1.1.1.35
   NAD + 3alpha,7alpha,24-Trihydroxy-5beta-cholestanoyl-CoA <=> H+ + NADH + 3alpha,7alpha-Dihydroxy-5beta-24-oxocholestanoyl-CoA  (cytosol)
   Genes: QQR04802_1

10. 3alpha,7alpha,12alpha,24-tetrahydroxy-5beta-cholestanoyl-CoA:NAD+ oxidoreductase (rxn03289_c0), EC 1.1.1.35
   NAD + 3alpha,7alpha,12alpha,24-Tetrahydroxy-5beta-cholestanoyl-CoA <=> H+ + NADH + 3alpha,7alpha,12alpha-Trihydroxy-5beta-24-oxocholestanoyl-CoA  (cytosol)
   Genes: QQR04802_1

11. 3alpha,7alpha,12alpha,24-tetrahydroxy-5beta-cholestanoyl-CoA:NAD+ oxidoreductase (rxn15495_c0), EC 1.1.1.35
   NAD + (24R,25R)-3alpha,7alpha,12alpha,24-Tetrahydroxy-5beta-cholestan-26- oyl-CoA <=> H+ + NADH + 3alpha,7alpha,12alpha-Trihydroxy-5beta-24-oxocholestanoyl-CoA  (cytosol)
   Genes: QQR04802_1

12. (3S)-3-Hydroxyacyl-CoA:NAD+ oxidoreductase (rxn03860_c0), EC 1.1.1.35
   NAD + (Hydroxymethylphenyl)succinyl-CoA <=> H+ + NADH + Benzoylsuccinyl-CoA  (cytosol)
   Genes: QQR04802_1

13. (S)-3-hydroxyacyl-CoA:NAD+ oxidoreductase (rxn04750_c0), EC 1.1.1.35
   H+ + NADH + 3-Oxoadipyl-CoA => NAD + (3S)-3-Hydroxyadipyl-CoA  (cytosol)
   Genes: QQR04802_1

14. (3S)-3-Hydroxyacyl-CoA:NAD+ oxidoreductase (rxn06037_c0), EC 1.1.1.35
   NAD + (S)-3-Hydroxyacyl-CoA <=> H+ + NADH + 3-Oxoacyl-CoA  (cytosol)
   Genes: QQR04802_1

15. (S)-3-Hydroxytetradecanoyl-CoA:NAD+ oxidoreductase (rxn06777_c0), EC 1.1.1.35
   H+ + NADH + 3-Oxotetradecanoyl-CoA => NAD + (S)-3-Hydroxytetradecanoyl-CoA  (cytosol)
   Genes: QQR04802_1

16. rxn07680 (rxn07680_c0), EC 1.1.1.35
   NAD + 3-Hydroxy-OPC8-CoA <=> H+ + NADH + 3-Oxo-OPC8-CoA  (cytosol)
   Genes: QQR04802_1

17. rxn07684 (rxn07684_c0), EC 1.1.1.35
   NAD + 3-Hydroxy-OPC6-CoA <=> H+ + NADH + 3-Oxo-OPC6-CoA  (cytosol)
   Genes: QQR04802_1

18. rxn07688 (rxn07688_c0), EC 1.1.1.35
   NAD + 3-Hydroxy-OPC4-CoA <=> H+ + NADH + 3-Oxo-OPC4-CoA  (cytosol)
   Genes: QQR04802_1

19. 3-hydroxy-5-methylhex-4-enoyl-CoA:NAD+ oxidoreductase (rxn07883_c0), EC 1.1.1.35
   NAD + 3-Hydroxy-5-methylhex-4-enoyl-CoA <=> H+ + NADH + 5-Methyl-3-oxo-4-hexenoyl-CoA  (cytosol)
   Genes: QQR04802_1

20. 3-hydroxyacyl-CoA dehydrogenase (3-oxooctadecanoyl-CoA) (rxn08700_c0), EC 1.1.1.35
   NAD + (S)-3-Hydroxyoctadecanoyl-CoA => H+ + NADH + 3-Oxostearoyl-CoA  (cytosol)
   Genes: QQR04802_1

21. 3-Hydroxy-2-methylpropanoate:NAD+ oxidoreductase (rxn15510_c0), EC 1.1.1.35
   NAD + (2R)-3-hydroxy-2-methylpropanoate <=> H+ + NADH + (2S)-2-methyl-3-oxopropanoate  (cytosol)
   Genes: QQR04802_1

Genes: QQR04640_1, QQR05084_1, QQR07186_1, QQR07521_1, QQR07540_1, QQR07581_1, QQR04802_1